Inositol phosphate metabolism in Klebsiella pneumoniae 361 1301
Subsystem of AGORA2 Klebsiella pneumoniae 361 1301, a genome-scale metabolic model of Klebsiella pneumoniae 361 1301, version 2.01. It holds 17 reactions and 22 genes.
Reactions are grouped by the subsystem they have in other AGORA2 strains.

1. 1-Phosphatidyl-1D-Myo-Inositol-3, 4-Bisphosphate 4-Phosphohydrolase (HMR_6549), EC 3.1.3.66
   H2O + 1-phosphatidyl-1D-myo-inositol 3,4-bisphosphate(5-) -> 1-phosphatidyl-1D-myo-inositol 3-phosphate(3-) + phosphate  (cytoplasm)
   Genes: J050_RS04630
   Rhea 17196; KEGG R07299

2. Phosphatidylinositol-3, 4, 5-Trisphosphate 3-Phosphatase (HMR_6550), EC 3.1.3.67
   H2O + 1-phosphatidyl-1D-myo-inositol 3,4-bisphosphate(5-) -> 1-phosphatidyl-1D-myo-inositol 4-phosphate(3-) + phosphate  (cytoplasm)
   Genes: WP_004140335.1

3. ATP:1-phosphatidyl-1D-myo-inositol-4-phosphate 5-phosphotransferase (PMIPPT)
   ATP + 1-phosphatidyl-1D-myo-inositol 4-phosphate(3-) <-> ADP + H+ + phosphatidylinositol 4,5-bisphosphate  (cytoplasm)
   Genes: WP_002920267.1

4. Inositol-1, 3-Bisphosphate 3-Phosphatase (MI13PP), EC 3.1.3.64
   H2O + 1D-myo-Inositol 1,3-bisphosphate -> 1D-myo-inositol 1-phosphate(2-) + phosphate  (cytoplasm)
   Genes: WP_004140335.1
   MetaNetX MNXR101563

5. Myo-Inositol 1-Phosphatase (MI1PP), EC 3.1.3.25
   H2O + 1D-myo-inositol 1-phosphate(2-) -> myo-inositol + phosphate  (cytoplasm)
   Genes: J050_RS05600 or J050_RS04145 or J050_RS07575
   Rhea 27673; KEGG R01185; MetaNetX MNXR101570

6. inositol 2 dehydrogenase (INS2D), EC 1.1.1.18
   myo-inositol + NAD+ -> 2-Inosose + H+ + NADH  (cytoplasm)
   Genes: J050_RS11675 or J050_RS11665 or WP_004152192.1
   MetaNetX MNXR3109

7. 2-Inosose dehydratase (2INSD), EC 4.2.1.44
   2-Inosose -> D-2,3-Diketo 4-deoxy-epi-inositol + H2O  (cytoplasm)
   Genes: J050_RS08225 or J050_RS08525 or J050_RS11660
   MetaNetX MNXR73960

8. D-2,3-Diketo 4-deoxy-epi-inositol dehydratase (DKDID), EC 3.7.1
   D-2,3-Diketo 4-deoxy-epi-inositol + H2O -> 2-deoxy-5-keto-D-gluconic acid + H+  (cytoplasm)
   Genes: J050_RS08210
   MetaNetX MNXR87216

9. 5-deoxy-glucuronate isomerase (EC 5.3.1.-) (5DGCLURI), EC 5.3.1.30
   5-Deoxy glucuronic acid <-> 2-deoxy-5-keto-D-gluconic acid  (cytoplasm)
   Genes: WP_002886959.1 or J050_RS25370
   MetaNetX MNXR18179

10. 2-Deoxy-5-Keto-D-gluconate kinase (D5KGK), EC 2.7.1.92
   ATP + 2-deoxy-5-keto-D-gluconic acid -> ADP + 6-phosphonato-5-dehydro-2-deoxy-D-gluconate(3-) + H+  (cytoplasm)
   Genes: (WP_002886959.1 or J050_RS25370) and J050_RS08200
   MetaNetX MNXR8291

11. 2-Deoxy-5-keto-D-gluconate 6-phosphate aldolase (D5KGPA), EC 4.1.2.29
   6-phosphonato-5-dehydro-2-deoxy-D-gluconate(3-) -> Dihydroxyacetone phosphate + 3-oxopropanoate  (cytoplasm)
   MetaNetX MNXR7164

12. D-2,3-Dikety 4-deoxy-epi-inisitol dehydratase (DKDID2), EC 3.7.1.22
   D-2,3-Diketo 4-deoxy-epi-inositol + H2O -> 5-Deoxy glucuronic acid + H+  (cytoplasm)
   Genes: J050_RS08210 or J050_RS11000
   MetaNetX MNXR75503

13. Inositol-1, 4, 5-Trisphosphate 3-Kinase (MI145PK)
   ATP + 1D-myo-inositol 1,4,5-trisphosphate(6-) -> ADP + H+ + 1D-myo-inositol 1,3,4,5-tetrakisphosphate(8-)  (cytoplasm)
   Genes: WP_002898174.1 or J050_RS10235
   MetaNetX MNXR101564

14. Inositol-3, 4-Bisphosphate 4-Phosphatase (MI34PP), EC 3.1.3.66
   H2O + 1D-myo-Inositol 3,4-bisphosphate -> 1D-myo-inositol 3-phosphate(2-) + phosphate  (cytoplasm)
   Genes: J050_RS04630
   MetaNetX MNXR100776

15. Myo-Inositol 3-Phosphatase (MI3PP), EC 3.1.3.25
   H2O + 1D-myo-inositol 3-phosphate(2-) -> myo-inositol + phosphate  (cytoplasm)
   Genes: J050_RS07575 or J050_RS04145 or J050_RS05600
   Rhea 30742; KEGG R01187; MetaNetX MNXR101574

16. Myo-Inositol 4-Phosphatase (MI4PP), EC 3.1.3.25
   H2O + 1D-myo-inositol 4-phosphate(2-) -> myo-inositol + phosphate  (cytoplasm)
   Genes: J050_RS07575 or J050_RS04145 or J050_RS05600
   Rhea 30738; KEGG R01186; MetaNetX MNXR101579

17. myo-Inositol-hexakisphosphate 6-phosphohydrolase (MINOHPPH)
   H2O + myo-inositol hexakisphosphate(12-) <-> myo-inositol 1,3,4,5,6-pentakisphosphate(10-) + phosphate  (cytoplasm)
   Genes: J050_RS25385 or WP_002887797.1 or J050_RS11935